# Cardiolipin Biosynthesis CL(10:0/16:0/16:0/20:1(11Z)) (PW005168)

Organism: Saccharomyces cerevisiae S288C
Source: YMDB

## Proteins
Probable 1-acyl-sn-glycerol-3-phosphate acyltransferase (SLC1, YDL052C, P33333); Glycerol-3-phosphate O-acyltransferase 1 (GPT1, YBL011W, P32784); Glycerol-3-phosphate O-acyltransferase 2 (GPT2, YKR067W, P36148); Lysophospholipid acyltransferase (ALE1, YOR175C, Q08548); CDP-diacylglycerol--glycerol-3-phosphate 3-phosphatidyltransferase (PGS1, YCL004W, P25578); Phosphatidate cytidylyltransferase (CDS1, YBR029C, P38221); Cardiolipin synthase (CRD1, YDL142C, Q07560); Lipase 5 (TGL5, YOR081C, Q12043); Lipase 4 (TGL4, YKR089C, P36165); Phosphatidylglycerophosphatase GEP4, mitochondrial (GEP4, YHR100C, P38812); Taz1p (N1NWI7); Cld1p (N1P9W4); Mitochondrial distribution and morphology protein 35 (MDM35, YKL053C-A, O60200); Mitochondrial distribution and morphology protein 10 (MDM10, YAL010C, P18409); Maintenance of mitochondrial morphology protein 1 (MMM1, YLL006W, P41800); Mitochondrial distribution and morphology protein 34 (MDM34, YGL219C, P53083); Phosphatidate cytidylyltransferase, mitochondrial (TAM41, YGR046W, P53230); Protein UPS1, mitochondrial (UPS1, YLR193C, Q05776); Lysophosphatidic acid:oleoyl-CoA acyltransferase 1 (LOA1, YPR139C, Q06508); Mitochondrial distribution and morphology protein 12 (MDM12, YOL009C, Q92328)

## Metabolites
Coenzyme A; Glycerol 3-phosphate; Pyrophosphate; LPA(16:0/0:0); Cytidine triphosphate; Palmityl-CoA; Dihydroxyacetone phosphate; Cytidine monophosphate; NADPH; NADP; hexadec-2-enoyl-CoA; palmitoyl-CoA; hydron; water; phosphate; PA(16:0/16:1(9Z)); CL(10:0/16:0/16:0/20:1(11Z)); 1-MLCL(0:0/10:0/16:0/16:0); 2-MLCL(10:0/16:0/16:0/0:0); CDP-DG(10:0/16:0); CDP-DG(16:0/20:1(11Z)); PA(10:0/16:0); PGP(16:0/16:0); PG(16:0/16:0); Glycerone phosphate

## Reactions of these enzymes among the pathway's metabolites
1. PA(10:0/16:0) + Hydrogen Ion + Cytidine triphosphate => Pyrophosphate + CDP-DG(10:0/16:0); enzyme: Phosphatidate cytidylyltransferase (CDS1), Phosphatidate cytidylyltransferase, mitochondrial (TAM41)
2. CDP-DG(10:0/16:0) + Glycerol 3-phosphate => PGP(16:0/16:0) + Hydrogen Ion + Cytidine monophosphate; enzyme: CDP-diacylglycerol--glycerol-3-phosphate 3-phosphatidyltransferase (PGS1)
3. PGP(16:0/16:0) + water => phosphate + PG(16:0/16:0); enzyme: Phosphatidylglycerophosphatase GEP4, mitochondrial (GEP4)
4. PG(16:0/16:0) + CDP-DG(16:0/20:1(11Z)) => Cytidine monophosphate + Hydrogen Ion + CL(10:0/16:0/16:0/20:1(11Z)); enzyme: Cardiolipin synthase (CRD1)
5. CL(10:0/16:0/16:0/20:1(11Z)) => 1-MLCL(0:0/10:0/16:0/16:0); enzyme: Cld1p (N1P9W4)
6. 2-MLCL(10:0/16:0/16:0/0:0) => CL(10:0/16:0/16:0/20:1(11Z)); enzyme: Taz1p (N1NWI7)